C_acetobutylicum (DriesClose/Validation-PaRMMoSaHN): methyl tert-butyl ether degradation
Organism: an organism or community that the file does not name
21 reactions and 4 genes.

reaction | equation | compartment | EC | gene rule | PMID
rxn00178_c0: Acetyl-CoA:acetyl-CoA C-acetyltransferase | 2 Acetyl-CoA ⇌ CoA + Acetoacetyl-CoA | cytosol | 2.3.1.16, 2.3.1.9 | BCPNCO_14705 or BCPNCO_19510 | -
rxn01451_c0: (S)-3-Hydroxybutanoyl-CoA:NAD+ oxidoreductase | NAD + (S)-3-Hydroxybutyryl-CoA ⇌ H+ + NADH + Acetoacetyl-CoA | cytosol | 1.1.1.35 | BCPNCO_13885 | -
rxn00874_c0: butanoyl-CoA:acetyl-CoA C-butanoyltransferase | Acetyl-CoA + Butyryl-CoA ⇌ CoA + 3-Oxohexanoyl-CoA | cytosol | 2.3.1.9, 2.3.1.16 | BCPNCO_14705 or BCPNCO_19510 | -
rxn03249_c0: (S)-Hydroxyhexanoyl-CoA:NAD+ oxidoreductase | NAD + (S)-Hydroxyhexanoyl-CoA ⇌ H+ + NADH + 3-Oxohexanoyl-CoA | cytosol | 1.1.1.35 | BCPNCO_13885 | -
rxn03239_c0: (S)-3-Hydroxyhexadecanoyl-CoA:NAD+ oxidoreductase | NAD + (S)-3-Hydroxyhexadecanoyl-CoA ⇌ H+ + NADH + 3-Oxopalmitoyl-CoA | cytosol | 1.1.1.35 | BCPNCO_13885 | -
rxn03242_c0: (S)-3-Hydroxydodecanoyl-CoA:NAD+ oxidoreductase | NAD + (S)-3-Hydroxydodecanoyl-CoA ⇌ H+ + NADH + 3-Oxododecanoyl-CoA | cytosol | 1.1.1.35 | BCPNCO_13885 | -
rxn03244_c0: (S)-Hydroxydecanoyl-CoA:NAD+ oxidoreductase | NAD + (S)-Hydroxydecanoyl-CoA ⇌ H+ + NADH + 3-Oxodecanoyl-CoA | cytosol | 1.1.1.35 | BCPNCO_13885 | -
rxn03246_c0: (S)-Hydroxyoctanoyl-CoA:NAD+ oxidoreductase | NAD + (S)-Hydroxyoctanoyl-CoA ⇌ H+ + NADH + 3-Oxooctanoyl-CoA | cytosol | 1.1.1.35 | BCPNCO_13885 | -
rxn03287_c0: 3alpha,7alpha,24-trihydroxy-5beta-cholestanoyl-CoA:NAD+ oxidoreductase | NAD + 3alpha,7alpha,24-Trihydroxy-5beta-cholestanoyl-CoA ⇌ H+ + NADH + 3alpha,7alpha-Dihydroxy-5beta-24-oxocholestanoyl-CoA | cytosol | 1.1.1.35 | BCPNCO_13885 | -
rxn03289_c0: 3alpha,7alpha,12alpha,24-tetrahydroxy-5beta-cholestanoyl-CoA:NAD+ oxidoreductase | NAD + 3alpha,7alpha,12alpha,24-Tetrahydroxy-5beta-cholestanoyl-CoA ⇌ H+ + NADH + 3alpha,7alpha,12alpha-Trihydroxy-5beta-24-oxocholestanoyl-CoA | cytosol | 1.1.1.35 | BCPNCO_13885 | -
rxn15495_c0: 3alpha,7alpha,12alpha,24-tetrahydroxy-5beta-cholestanoyl-CoA:NAD+ oxidoreductase | NAD + (24R,25R)-3alpha,7alpha,12alpha,24-Tetrahydroxy-5beta-cholestan-26- oyl-CoA ⇌ H+ + NADH + 3alpha,7alpha,12alpha-Trihydroxy-5beta-24-oxocholestanoyl-CoA | cytosol | 1.1.1.35 | BCPNCO_13885 | -
rxn03860_c0: (3S)-3-Hydroxyacyl-CoA:NAD+ oxidoreductase | NAD + (Hydroxymethylphenyl)succinyl-CoA ⇌ H+ + NADH + Benzoylsuccinyl-CoA | cytosol | 1.1.1.35 | BCPNCO_13885 | -
rxn04750_c0: (S)-3-hydroxyacyl-CoA:NAD+ oxidoreductase | H+ + NADH + 3-Oxoadipyl-CoA → NAD + (3S)-3-Hydroxyadipyl-CoA | cytosol | 1.1.1.35 | BCPNCO_13885 | -
rxn06037_c0: (3S)-3-Hydroxyacyl-CoA:NAD+ oxidoreductase | NAD + (S)-3-Hydroxyacyl-CoA ⇌ H+ + NADH + 3-Oxoacyl-CoA | cytosol | 1.1.1.35 | BCPNCO_13885 | -
rxn06777_c0: (S)-3-Hydroxytetradecanoyl-CoA:NAD+ oxidoreductase | H+ + NADH + 3-Oxotetradecanoyl-CoA → NAD + (S)-3-Hydroxytetradecanoyl-CoA | cytosol | 1.1.1.35 | BCPNCO_13885 | -
rxn07680_c0: rxn07680 | NAD + 3-Hydroxy-OPC8-CoA ⇌ H+ + NADH + 3-Oxo-OPC8-CoA | cytosol | 1.1.1.35 | BCPNCO_13885 | -
rxn07684_c0: rxn07684 | NAD + 3-Hydroxy-OPC6-CoA ⇌ H+ + NADH + 3-Oxo-OPC6-CoA | cytosol | 1.1.1.35 | BCPNCO_13885 | -
rxn07688_c0: rxn07688 | NAD + 3-Hydroxy-OPC4-CoA ⇌ H+ + NADH + 3-Oxo-OPC4-CoA | cytosol | 1.1.1.35 | BCPNCO_13885 | -
rxn07883_c0: 3-hydroxy-5-methylhex-4-enoyl-CoA:NAD+ oxidoreductase | NAD + 3-Hydroxy-5-methylhex-4-enoyl-CoA ⇌ H+ + NADH + 5-Methyl-3-oxo-4-hexenoyl-CoA | cytosol | 1.1.1.35 | BCPNCO_13885 | -
rxn08700_c0: 3-hydroxyacyl-CoA dehydrogenase (3-oxooctadecanoyl-CoA) | NAD + (S)-3-Hydroxyoctadecanoyl-CoA → H+ + NADH + 3-Oxostearoyl-CoA | cytosol | 1.1.1.35 | BCPNCO_13885 | -
rxn15510_c0: 3-Hydroxy-2-methylpropanoate:NAD+ oxidoreductase | NAD + (2R)-3-hydroxy-2-methylpropanoate ⇌ H+ + NADH + (2S)-2-methyl-3-oxopropanoate | cytosol | 1.1.1.35 | BCPNCO_13885 or BCPNCO_17085 | -